Cardiolipin Biosynthesis CL(20:3(11Z,14Z,17Z)/18:0/14:0/18:1(9Z)) (SMP0694210)

Organism: Rattus norvegicus
Category: Metabolite Pathway / Metabolic
Propagated by homology from SMP0238351

Summary:
Cardiolipin (CL) is an important component of the inner mitochondrial membrane where it constitutes about 20% of the total lipid composition. It is essential for the optimal function of numerous enzymes that are involved in mitochondrial energy metabolism (Wikipedia). Cardiolipin biosynthesis occurs mainly in the mitochondria, but there also exists an alternative synthesis route for CDP-diacylglycerol that takes place in the endoplasmic reticulum. This second route may supplement this pathway. All membrane-localized enzymes are coloured dark green in the image. First, dihydroxyacetone phosphate (or glycerone phosphate) from glycolysis is used by the cytosolic enzyme glycerol-3-phosphate dehydrogenase [NAD(+)] to synthesize sn-glycerol 3-phosphate. Second, the mitochondrial outer membrane enzyme glycerol-3-phosphate acyltransferase esterifies an acyl-group to the sn-1 position of sn-glycerol 3-phosphate to form 1-acyl-sn-glycerol 3-phosphate (lysophosphatidic acid or LPA). Third, the enzyme 1-acyl-sn-glycerol-3-phosphate acyltransferase converts LPA into phosphatidic acid (PA or 1,2-diacyl-sn-glycerol 3-phosphate) by esterifying an acyl-group to the sn-2 position of the glycerol backbone. PA is then transferred to the inner mitochondrial membrane to continue cardiolipin synthesis. Fourth, magnesium-dependent phosphatidate cytidylyltransferase catalyzes the conversion of PA into CDP-diacylglycerol. Fifth, CDP-diacylglycerol--glycerol-3-phosphate 3-phosphatidyltransferase synthesizes phosphatidylglycerophosphate (PGP). Sixth, phosphatidylglycerophosphatase and protein-tyrosine phosphatase dephosphorylates PGP to form phosphatidylglycerol (PG). Last, cardiolipin synthase catalyzes the synthesis of cardiolipin by transferring a phosphatidyl group from a second CDP-diacylglycerol to PG. It requires a divalent metal cation cofactor.

References:
PMID 15057822, PMID 22673903, PMID 15489334, PMID 15632090